BiGGr 562_55805: genome-scale metabolic model of Escherichia coli (genome 562.55805)
A strain model in the BiGGr repository.

The model has 2733 reactions, 1937 metabolites and 1484 genes. Metabolites by compartment: cytosol 1128, periplasm 467, extracellular space 342.
The model file names no subsystems; reactions are grouped by the subsystem or pathway that their identifiers have in BiGG, VMH, KEGG or MetaCyc, so a group may be only a fragment of its pathway.

Subsystems (reactions, genes):
- Reactions with no subsystem: 580, 255
- Exchange and demand reactions: 337, 0
- Transport, Inner Membrane: 301, 268
- Transport, Outer Membrane Porin: 268, 9
- Alternate Carbon Metabolism: 208, 191
- Cofactor and Prosthetic Group Biosynthesis: 145, 133
- Transport: 132, 102
- Nucleotide Salvage Pathway: 128, 83
- Inorganic Ion Transport and Metabolism: 68, 69
- Cell Envelope Biosynthesis: 54, 37
- Oxidative Phosphorylation: 49, 91
- Glycerophospholipid metabolism: 39, 11
- Transport, Outer Membrane: 39, 18
- Arginine and proline metabolism: 38, 39
- Membrane Lipid Metabolism: 29, 10
- Purine and Pyrimidine Biosynthesis: 26, 21
- Tyrosine, Tryptophan, and Phenylalanine Metabolism: 24, 24
- Lipopolysaccharide Biosynthesis / Recycling: 22, 23
- Threonine and Lysine Metabolism: 19, 25
- Glycolysis / Gluconeogenesis: 18, 32
- Glycine and Serine Metabolism: 18, 20
- Valine, leucine, and isoleucine metabolism: 16, 16
- Nitrogen metabolism: 14, 12
- Methionine Metabolism: 14, 10
- Citric Acid Cycle: 12, 21
- Cysteine Metabolism: 12, 20
- Pentose phosphate pathway: 12, 13
- Nucleotide Metabolism: 9, 9
- Pyruvate metabolism: 9, 34
- Methylglyoxal Metabolism: 9, 12
- Alanine and Aspartate Metabolism: 8, 12
- Histidine metabolism: 8, 9
- Metabolite Repair: 8, 2
- Anaplerotic Reactions: 7, 10
- Folate Metabolism: 7, 8
- Cofactor and Prosthetic Group Metabolism: 5, 7
- Glyoxylate Metabolism: 5, 4
- Murein Recycling: 5, 5
- Glutamate metabolism: 4, 6
- Purine metabolism: 3, 2
- Amino Acid Metabolism: 2, 2
- Carbohydrates and related molecules: 2, 4
- Alternate Carbon: 2, 1
- Inorganic polyphosphates metabolism: 1, 3
- Vitamins & Cofactor Biosynthesis: 1, 1
- Nicotinate and nicotinamide metabolism: 1, 2
- Cell Wall/Membrane/Envelope Metabolism: 1, 1
- Folate biosynthesis: 1, 1
- Nucleotides and nucleic acids: 1, 0
- Carbohydrate Metabolism: 1, 1
- Pyrimidine metabolism: 1, 2
- Glycine, serine and threonine metabolism: 1, 1
- Alternate Carbon and Nitrogen source, Amines and Polyamines Metabolism: 1, 1
- Galactose metabolism: 1, 1
- Amino acids and related molecules: 1, 1
- ROS Detoxification: 1, 2
- Other Amino Acid Metabolism: 1, 1
- Biomass and maintenance functions: 1, 0
- Glutathione metabolism: 1, 1
- Vitamin B6 metabolism: 1, 1
- Benzoate degradation: 1, 1

Biomass reaction Biomass reaction: 0.000223 (6R)-10-formyltetrahydrofolate(2-) [cytosol] + 2.6e-05 di-mu-sulfido-diiron(2+) [cytosol] + 0.000223 3-(all-trans-octaprenyl)benzene-1,2-diol [cytosol] + 0.00026 tetra-mu3-sulfido-tetrairon(2+) [cytosol] + 0.513689 L-alanine [cytosol] + 0.000223 (S)-S-adenosyl-L-methionine [cytosol] + 0.295792 L-argininium(1+) [cytosol] + 0.241055 L-asparagine [cytosol] + 0.241055 L-aspartate(1-) [cytosol] + 75.5522 ATP(4-) [cytosol] + 2e-06 biotinate [cytosol] + 0.005205 calcium(2+) [cytosol] + 0.005205 chloride [cytosol] + 0.000576 coenzyme A(4-) [cytosol] + 2.5e-05 cobalt(2+) [cytosol] + 0.133508 CTP(4-) [cytosol] + 0.000709 copper(2+) [cytosol] + 0.09158 L-cysteine zwitterion [cytosol] + 0.026166 dATP(4-) [cytosol] + 0.027017 dCTP(4-) [cytosol] + 0.027017 dGTP(4-) [cytosol] + 0.026166 dTTP(4-) [cytosol] + 0.000223 Flavin adenine dinucleotide oxidized [cytosol] + 0.006715 iron(2+) [cytosol] + 0.007808 iron(3+) [cytosol] + 0.26316 L-glutamine [cytosol] + 0.26316 L-glutamate(1-) [cytosol] + 0.612638 glycine [cytosol] + 0.215096 GTP(4-) [cytosol] + 70.0288 water [cytosol] + 0.094738 L-histidine zwitterion [cytosol] + 0.290529 L-isoleucine zwitterion [cytosol] + 0.195193 potassium(1+) [cytosol] + 0.019456 (KDO)2-lipid IVA(6-) [extracellular space] + 0.450531 L-leucine zwitterion [cytosol] + 0.343161 L-lysinium(1+) [cytosol] + 0.153686 L-methionine [cytosol] + 0.008675 magnesium(2+) [cytosol] + 0.000223 (6R)-5,10-methylenetetrahydrofolate(2-) [cytosol] + 0.000691 manganese(2+) [cytosol] + 7e-06 molybdate [cytosol] + 0.013894 Two disacharide linked murein units, pentapeptide crosslinked tetrapeptide (A2pm->D-ala) (middle of chain) [periplasm] + 0.001831 NAD(1-) [cytosol] + 0.000447 NADP(3-) [cytosol] + 0.013013 ammonium [cytosol] + 0.000323 nickel(2+) [cytosol] + 0.063814 1,2-dihexadecanoyl-sn-glycero-3-phosphoethanolamine zwitterion [periplasm] + 0.075214 Phosphatidylethanolamine (dihexadec-9enoyl, n-C16:1) [periplasm] + 0.185265 L-phenylalanine zwitterion [cytosol] + 0.000223 ferroheme b(2-) [cytosol] + 0.221055 L-proline [cytosol] + 0.000223 pyridoxal 5'-phosphate(2-) [cytosol] + 0.000223 riboflavin [cytosol] + 0.215792 L-serine [cytosol] + 0.000223 siroheme(8-) [cytosol] + 0.004338 sulfate [cytosol] + 9.8e-05 succinyl-CoA(5-) [cytosol] + 0.000223 (6S)-5,6,7,8-tetrahydrofolate(2-) [cytosol] + 0.000223 thiamine(1+) diphosphate(3-) [cytosol] + 0.253687 L-threonine zwitterion [cytosol] + 0.056843 L-tryptophan zwitterion [cytosol] + 0.137896 L-tyrosine [cytosol] + 5.5e-05 ditrans,polycis-undecaprenyl diphosphate(3-) [cytosol] + 0.144104 UTP(4-) [cytosol] + 0.423162 L-valine zwitterion [cytosol] + 0.000341 zinc(2+) [cytosol] => 75.3772 ADP(3-) [cytosol] + 75.3772 hydron [cytosol] + 75.3732 hydrogenphosphate [cytosol] + 0.773903 diphosphate(3-) [cytosol]

Biomass reaction Biomass reaction: 0.000223 (6R)-10-formyltetrahydrofolate(2-) [cytosol] + 0.000223 2-demethylmenaquinol-8 [cytosol] + 2.5e-05 di-mu-sulfido-diiron(2+) [cytosol] + 0.000248 tetra-mu3-sulfido-tetrairon(2+) [cytosol] + 0.000223 5-Methyltetrahydrofolate [cytosol] + 0.000279 acetyl-CoA(4-) [cytosol] + 0.000223 cobamamide [cytosol] + 0.499149 L-alanine [cytosol] + 0.000223 (S)-S-adenosyl-L-methionine [cytosol] + 0.28742 L-argininium(1+) [cytosol] + 0.234232 L-asparagine [cytosol] + 0.234232 L-aspartate(1-) [cytosol] + 75.5522 ATP(4-) [cytosol] + 2e-06 biotinate [cytosol] + 0.004952 calcium(2+) [cytosol] + 0.000223 chorismate(2-) [cytosol] + 0.004952 chloride [cytosol] + 0.002944 Cardiolipin (tetrahexadecanoyl, n-C16:0) [periplasm] + 0.00229 Cardiolipin (tetrahexadec-9-enoyl, n-C16:1) [periplasm] + 0.00118 Cardiolipin (tetraoctadec-11-enoyl, n-C18:1) [periplasm] + 0.000168 coenzyme A(4-) [cytosol] + 2.4e-05 cobalt(2+) [cytosol] + 0.008151 Core oligosaccharide lipid A [extracellular space] + 0.129799 CTP(4-) [cytosol] + 0.000674 copper(2+) [cytosol] + 0.088988 L-cysteine zwitterion [cytosol] + 0.024805 dATP(4-) [cytosol] + 0.025612 dCTP(4-) [cytosol] + 0.025612 dGTP(4-) [cytosol] + 0.024805 dTTP(4-) [cytosol] + 0.000223 enterobactin [cytosol] + 0.000223 Flavin adenine dinucleotide oxidized [cytosol] + 0.006388 iron(2+) [cytosol] + 0.007428 iron(3+) [cytosol] + 0.255712 L-glutamine [cytosol] + 0.255712 L-glutamate(1-) [cytosol] + 0.595297 glycine [cytosol] + 0.154187 Glycogen [cytosol] + 0.000223 glutathionate(1-) [cytosol] + 0.209121 GTP(4-) [cytosol] + 70.0288 water [cytosol] + 0.000223 ferroheme o(2-) [cytosol] + 0.092056 L-histidine zwitterion [cytosol] + 0.282306 L-isoleucine zwitterion [cytosol] + 0.18569 potassium(1+) [cytosol] + 0.437778 L-leucine zwitterion [cytosol] + 3e-06 Lipoate (protein bound) [cytosol] + 0.333448 L-lysinium(1+) [cytosol] + 3.1e-05 malonyl-CoA(5-) [cytosol] + 0.149336 L-methionine [cytosol] + 0.008253 magnesium(2+) [cytosol] + 0.000223 (6R)-5,10-methylenetetrahydrofolate(2-) [cytosol] + 0.000658 manganese(2+) [cytosol] + 7e-06 molybdate [cytosol] + 7e-06 Molybdopterin cytosine dinucleotide [cytosol] + 7e-06 Molybdopterin guanine dinucleotide [cytosol] + 0.000223 menaquinol-8 [cytosol] + 0.001345 Two linked disacharide tripeptide murein units (uncrosslinked, middle of chain) [periplasm] + 0.000605 Two disacharide linked murein units, tripeptide crosslinked tetrapeptide (A2pm->D-ala) (middle of chain) [periplasm] + 0.005381 Two linked disacharide tetrapeptide murein units (uncrosslinked, middle of chain) [periplasm] + 0.005448 Two disacharide linked murein units, tetrapeptide corsslinked tetrapeptide (A2pm->D-ala) (middle of chain) [periplasm] + 0.000673 Three disacharide linked murein units (tetrapeptide crosslinked tetrapeptide (A2pm->D-ala) & tetrapeptide corsslinked tetrapeptide (A2pm->D-ala)) (middle of chain) [periplasm] + 0.001787 NAD(1-) [cytosol] + 4.5e-05 NADH(2-) [cytosol] + 0.000112 NADP(3-) [cytosol] + 0.000335 NADPH(4-) [cytosol] + 0.012379 ammonium [cytosol] + 0.000307 nickel(2+) [cytosol] + 0.044164 1,2-dihexadecanoyl-sn-glycero-3-phosphoethanolamine zwitterion [periplasm] + 0.03435 Phosphatidylethanolamine (dihexadec-9enoyl, n-C16:1) [periplasm] + 0.017704 Phosphatidylethanolamine (dioctadec-11-enoyl, n-C18:1) [periplasm] + 0.010599 Phosphatidylglycerol (dihexadecanoyl, n-C16:0) [periplasm] + 0.008244 Phosphatidylglycerol (dihexadec-9-enoyl, n-C16:1) [periplasm] + 0.004249 Phosphatidylglycerol (dioctadec-11-enoyl, n-C18:1) [periplasm] + 0.180021 L-phenylalanine zwitterion [cytosol] + 0.000223 ferroheme b(2-) [cytosol] + 0.214798 L-proline [cytosol] + 0.03327 1,4-butanediammonium [cytosol] + 0.000223 pyridoxal 5'-phosphate(2-) [cytosol] + 0.000223 ubiquinol-8 [cytosol] + 0.000223 riboflavin [cytosol] + 0.209684 L-serine [cytosol] + 0.000223 siroheme(8-) [cytosol] + 0.004126 sulfate [cytosol] + 0.006744 spermidine(3+) [cytosol] + 9.8e-05 succinyl-CoA(5-) [cytosol] + 0.000223 (6S)-5,6,7,8-tetrahydrofolate(2-) [cytosol] + 0.000223 thiamine(1+) diphosphate(3-) [cytosol] + 0.246506 L-threonine zwitterion [cytosol] + 0.055234 L-tryptophan zwitterion [cytosol] + 0.133993 L-tyrosine [cytosol] + 5.5e-05 ditrans,polycis-undecaprenyl diphosphate(3-) [cytosol] + 0.140101 UTP(4-) [cytosol] + 0.411184 L-valine zwitterion [cytosol] + 0.000324 zinc(2+) [cytosol] => 75.3772 ADP(3-) [cytosol] + 75.3772 hydron [cytosol] + 75.3732 hydrogenphosphate [cytosol] + 0.749831 diphosphate(3-) [cytosol]